One subsystem of Lactobacillus sp. UMNPBX3 (Tjmoutinho/Lactobacillus), a genome-scale metabolic model of Lactobacillus sp. UMNPBX3: 5 reactions and 4 genes.
The model file names no subsystems; reactions are grouped by the subsystem or pathway that their identifiers have in BiGG, VMH, KEGG or MetaCyc, so a group may be only a fragment of its pathway.

- H2O + H+ + 2-Phenylacetamide ⇌ NH3 + PACT in the cytosol. 2-phenylacetamide amidohydrolase (EC 3.5.1.4), encoded by 2042044_._3_._peg_._1994.
- NAD + CoA + Acetaldehyde ⇌ NADH + Acetyl-CoA + H+ in the cytosol. acetaldehyde:NAD+ oxidoreductase (CoA-acetylating) (EC 1.2.1.10), encoded by 2042044_._3_._peg_._659.
- H2O + 2-Hydroxy-6-oxonona-2,4-diene-1,9-dioate → Succinate + H+ + Oxopent-4-enoate in the cytosol. 2-Hydroxy-6-oxonona-2,4-diene-1,9-dioate succinylhydrolase (EC 3.7.1.-, 3.7.1.14), encoded by 2042044_._3_._peg_._574.
- H2O + 2-Hydroxy-6-ketononatrienedioate → H+ + Fumarate + Oxopent-4-enoate in the cytosol. 2-hydroxy-6-ketononotrienedioate hydrolase (EC 3.7.1.-, 3.7.1.14), encoded by 2042044_._3_._peg_._574.
- NAD + 4 H+ + (3S)-3-Hydroxyadipyl-CoA ⇌ NADH + 3-Oxoadipyl-CoA in the cytosol. (S)-3-hydroxyacyl-CoA:NAD+ oxidoreductase (EC 1.1.1.157, 1.1.1.35), encoded by 2042044_._3_._peg_._33 or 2042044_._3_._peg_._33.

Subsystem: Phenylalanine metabolism